# Chloroalkane and chloroalkene degradation - Burkholderia pseudomallei MSHR146
KEGG pathway bpsu00625
Organism: Burkholderia pseudomallei MSHR146 (Prokaryotes > Bacteria > Betaproteobacteria > Burkholderia)
The steps and any description are KEGG's general ones. This genome's genes are matched to them by orthology.
Class: Metabolism > Xenobiotics biodegradation and metabolism

## Reactions
- Formaldehyde => Formate. Formaldehyde + NAD+ + H2O <=> Formate + NADH + H+ (R00604, EC 1.2.1.46). Catalysed by glutathione-independent formaldehyde dehydrogenase: fdhA (BBN_3945).
- Chloroacetaldehyde => Chloroacetic acid. Chloroacetaldehyde + NAD+ + H2O <=> Chloroacetic acid + NADH + H+ (R05286, EC 1.2.1.3). Catalysed by aldehyde dehydrogenase (NAD+): BBN_1545, BBN_2551.
- Chloroacetic acid => Glycolate. Chloroacetic acid + H2O <=> Glycolate + Hydrochloric acid (R05287, EC 3.8.1.2, 3.8.1.3). Catalysed by 2-haloacid dehalogenase: BBN_350, dehII (BBN_1272), dehII (BBN_5332); haloacetate dehalogenase: BBN_3218.
- trans-3-Chloro-2-propene-1-ol => trans-3-Chloroallyl aldehyde. trans-3-Chloro-2-propene-1-ol + NAD+ <=> trans-3-Chloroallyl aldehyde + NADH + H+ (R05233, EC 1.1.1.1). Catalysed by S-(hydroxymethyl)glutathione dehydrogenase / alcohol dehydrogenase: BBN_2751; alcohol dehydrogenase, propanol-preferring: BBN_5384, BBN_5411; alcohol dehydrogenase: BBN_1626.
- trans-3-Chloroallyl aldehyde => trans-3-Chloroacrylic acid. trans-3-Chloroallyl aldehyde + H2O <=> trans-3-Chloroacrylic acid + 2 H+ (R05237, EC 1.2.1.3). Catalysed by aldehyde dehydrogenase (NAD+): BBN_1545, BBN_2551.
- cis-3-Chloro-2-propene-1-ol => cis-3-Chloroallyl aldehyde. cis-3-Chloro-2-propene-1-ol + NAD+ <=> cis-3-Chloroallyl aldehyde + NADH + H+ (R05234, EC 1.1.1.1). Catalysed by S-(hydroxymethyl)glutathione dehydrogenase / alcohol dehydrogenase: BBN_2751; alcohol dehydrogenase, propanol-preferring: BBN_5384, BBN_5411; alcohol dehydrogenase: BBN_1626.
- cis-3-Chloroallyl aldehyde => cis-3-Chloroacrylic acid. cis-3-Chloroallyl aldehyde + H2O <=> cis-3-Chloroacrylic acid + 2 H+ (R05238, EC 1.2.1.3). Catalysed by aldehyde dehydrogenase (NAD+): BBN_1545, BBN_2551.

## Compounds on the reference map, across all species
CO2; Acetyl-CoA; Glyoxylate; Formate; Formaldehyde; Acetaldehyde; Glycolate; Oxalate; 3-Oxopropanoate; CO; Ethylene glycol; Acetylene; Dichloromethane; Ethylene; Ethylene oxide; trans-1,3-Dichloropropene; cis-1,3-Dichloropropene; trans-3-Chloro-2-propene-1-ol; cis-3-Chloro-2-propene-1-ol; trans-3-Chloroallyl aldehyde; trans-3-Chloroacrylic acid; cis-3-Chloroacrylic acid; 1,2-Dichloroethane; 2-Chloroethanol; Chloroacetaldehyde; Chloroacetic acid; Tetrachloroethene; Trichloroethene; trans-1,2-Dichloroethene; cis-1,2-Dichloroethene; Vinyl chloride; Trichloroethanol; TCE epoxide; Dichloroacetate; Trichloroacetate; Chloral; cis-3-Chloroallyl aldehyde; 1,1,1-Trichloroethane; 1,1-Dichloroethane; Chloroethane; Chloroethylene oxide; 2-Hydroxyethyl-CoM; 2-Chloro-2-hydroxyethyl-CoM

## Related pathways
- Pyruvate metabolism; Glyoxylate and dicarboxylate metabolism; Methane metabolism
